YL44 (AGStecher/OMM12-Resource): PWY-8017-2
Organism: Akkermansia muciniphila
9 reactions and 3 genes.

- 2-Oxoglutarate + L-Tryptophan <-> L-Glutamate + Indolepyruvate in the cytosol. L-Tryptophan:2-oxoglutarate aminotransferase (EC 2.6.1.1, 2.6.1.57, 2.6.1.27), encoded by QQR33664_1 or QQR33868_1.
- 2-Oxoglutarate + 5-Hydroxy-L-tryptophan <-> L-Glutamate + 5-Hydroxyindolepyruvate in the cytosol. 5-Hydroxy-L-tryptophan:2-oxoglutarate aminotransferase (EC 2.6.1.1, 2.6.1.57, 2.6.1.27), encoded by QQR33664_1 or QQR33868_1.
- NAD + Indolelactate <-> H+ + NADH + Indolepyruvate in the cytosol. Indolelactate:NAD+ oxidoreductase (EC 1.1.1.110, 1.1.1.222), encoded by QQR32896_1.
- NAD + PLCT <-> H+ + NADH + Phenylpyruvate in the cytosol. Phenyllactate:NAD+ oxidoreductase (EC 1.1.1.110, 1.1.1.222), encoded by QQR32896_1.
- NADP + PLCT <-> H+ + NADPH + Phenylpyruvate in the cytosol. Phenyllactate:NADP+ oxidoreductase (EC 1.1.1.110, 1.1.1.222), encoded by QQR32896_1.
- NAD + HPL <-> H+ + NADH + p-hydroxyphenylpyruvate in the cytosol. 4-hydroxyphenyllactate:NAD+ oxidoreductase (EC 1.1.1.110, 1.1.1.222), encoded by QQR32896_1.
- NAD + (R)-3-(4-Hydroxyphenyl)lactate <-> H+ + NADH + p-hydroxyphenylpyruvate in the cytosol. (R)-3-(4-hydroxyphenyl)lactate:NAD+ 2-oxidoreductase (EC 1.1.1.110, 1.1.1.222), encoded by QQR32896_1.
- NADP + HPL <-> H+ + NADPH + p-hydroxyphenylpyruvate in the cytosol. 4-Hydroxyphenyllactate:NADP+ oxidoreductase (EC 1.1.1.110, 1.1.1.222), encoded by QQR32896_1.
- NADP + (R)-3-(4-Hydroxyphenyl)lactate <-> H+ + NADPH + p-hydroxyphenylpyruvate in the cytosol. (R)-3-(4-hydroxyphenyl)lactate:NADP+ 2-oxidoreductase (EC 1.1.1.110, 1.1.1.222), encoded by QQR32896_1.